filtered-Reactions.tbl (DriesClose/Validation-PaRMMoSaHN): sucrose degradation IV (sucrose phosphorylase)
Organism: an organism or community that the file does not name
7 reactions and 3 genes.

1. ATP:D-fructose 6-phosphotransferase, EC 2.7.1.4
   ATP + D-Fructose => H+ + ADP + D-fructose-6-phosphate  (cytosol)
   Genes: MAHDIM_03950 or MAHDIM_08080

2. D-glucose-6-phosphate aldose-ketose-isomerase, EC 5.3.1.9
   D-glucose-6-phosphate <=> D-fructose-6-phosphate  (cytosol)
   Genes: MAHDIM_12300

3. beta-D-Glucose 6-phosphate ketol-isomerase, EC 5.3.1.9
   beta-D-Glucose 6-phosphate <=> D-fructose-6-phosphate  (cytosol)
   Genes: MAHDIM_12300

4. alpha-D-Glucose 6-phosphate ketol-isomerase, EC 5.3.1.9
   D-glucose-6-phosphate <=> beta-D-Glucose 6-phosphate  (cytosol)
   Genes: MAHDIM_12300

5. ATP:D-fructose 6-phosphotransferase, EC 2.7.1.4
   ATP + D-Fructose => H+ + ADP + 6-O-phosphonato-beta-D-fructofuranose  (cytosol)
   Genes: MAHDIM_03950 or MAHDIM_08080

6. alpha-D-Glucose 6-phosphate ketol-isomerase, EC 5.3.1.9
   6-O-phosphonato-alpha-D-glucopyranose <=> 6-O-phosphonato-beta-D-fructofuranose  (cytosol)
   Genes: MAHDIM_12300

7. ATP:D-fructose 6-phosphotransferase, EC 2.7.1.4
   ATP + FRUCTOSE => H+ + ADP + 6-O-phosphonato-beta-D-fructofuranose  (cytosol)
   Genes: MAHDIM_03950 or MAHDIM_08080